UDP-N-acetyl-beta-L-fucosamine biosynthesis in Bacteroides fragilis YCH46
Subsystem of Generated by homology with MetaCyc database (JunGeng/Microbiota-D3), a genome-scale metabolic model of Bacteroides fragilis YCH46. It holds 4 reactions and 10 genes.

reaction | equation | compartment | EC | gene rule | PMID
RXN-9998: UDP-N-acetylglucosamine 4,6-dehydratase;UDP-N-acetylglucosamine 4,6-dehydratase (configuration-inverting) | UDP-N-acetyl-alpha-D-glucosamine => UDP-2-acetamido-2,6-dideoxy-beta-L-arabino-hex-4-ulose + H2O | system | 4.2.1.115 | YP_098390.1 or YP_098715.1 or YP_099125.1 or YP_099854.1 | -
RXN-14759: UDP-2-acetamido-2,6-dideoxy-beta-L-arabino-hex-4-ulose 3-epimerase | UDP-2-acetamido-2,6-dideoxy-beta-L-arabino-hex-4-ulose => UDP-2-acetamido-2,6-dideoxy-beta-L-lyxo-4-hexulose | system | - | YP_098391.1 or YP_099127.1 or YP_099852.1 | 12464616
RXN-14760: UDP-2-acetamido-2,6-dideoxy-beta-L-talose dehydrogenase | UDP-N-acetyl-beta-L-pneumosamine + NAD(P)+ <=> UDP-2-acetamido-2,6-dideoxy-beta-L-lyxo-4-hexulose + NADH-P-OR-NOP + H+ | system | - | YP_098391.1 | 12464616
RXN-14761: UDP-2-acetamido-2,6-dideoxy-beta-L-talose 2-epimerase | UDP-N-acetyl-beta-L-pneumosamine => UDP-N-acetyl-beta-L-fucosamine | system | 5.1.3.28 | YP_098392.1 or YP_099126.1 or YP_099853.1 | 12464616